One subsystem of NM10 (wtscott31/megasphaera-mjr8396c-gem), a genome-scale metabolic model of an organism or community that the file does not name: 20 reactions and 2 genes.

1. Succinyl-CoA:acetyl-CoA C-acyltransferase, EC 2.3.1.16, 2.3.1.9
   CoA + 3-Oxoadipyl-CoA => Acetyl-CoA + Succinyl-CoA  (cytosol)
   Genes: APHY01000020_1_43 or APHY01000020_1_44

2. Acetyl-CoA:acetyl-CoA C-acetyltransferase, EC 2.3.1.16, 2.3.1.9
   2 Acetyl-CoA <=> CoA + Acetoacetyl-CoA  (cytosol)
   Genes: APHY01000020_1_43 or APHY01000020_1_44

3. acetyl-CoA:propanoyl-CoA 2-C-acetyltransferase, EC 2.3.1.16, 2.3.1.9
   Acetyl-CoA + Propionyl-CoA <=> CoA + 2-Methylacetoacetyl-CoA  (cytosol)
   Genes: APHY01000020_1_43 or APHY01000020_1_44

4. butanoyl-CoA:acetyl-CoA C-butanoyltransferase, EC 2.3.1.16, 2.3.1.9
   Acetyl-CoA + Butyryl-CoA <=> CoA + 3-Oxohexanoyl-CoA  (cytosol)
   Genes: APHY01000020_1_43 or APHY01000020_1_44

5. Octanoyl-CoA:acetyl-CoA C-acyltransferase, EC 2.3.1.16, 2.3.1.9
   Acetyl-CoA + Octanoyl-CoA <=> CoA + 3-Oxodecanoyl-CoA  (cytosol)
   Genes: APHY01000020_1_43 or APHY01000020_1_44

6. myristoyl-CoA:acetylCoA C-myristoyltransferase, EC 2.3.1.16, 2.3.1.9
   Acetyl-CoA + Myristoyl-CoA <=> CoA + 3-Oxopalmitoyl-CoA  (cytosol)
   Genes: APHY01000020_1_43 or APHY01000020_1_44

7. Decanoyl-CoA:acetyl-CoA C-acyltransferase, EC 2.3.1.16, 2.3.1.9
   Acetyl-CoA + Decanoyl-CoA <=> CoA + 3-Oxododecanoyl-CoA  (cytosol)
   Genes: APHY01000020_1_43 or APHY01000020_1_44

8. Hexanoyl-CoA:acetyl-CoA C-acyltransferase, EC 2.3.1.16, 2.3.1.9
   Acetyl-CoA + Hexanoyl-CoA <=> CoA + 3-Oxooctanoyl-CoA  (cytosol)
   Genes: APHY01000020_1_43 or APHY01000020_1_44

9. rxn03796, EC 2.3.1.16, 2.3.1.9
   CoA + Benzoyl acetyl-CoA <=> H+ + Acetyl-CoA + Benzoyl-CoA  (cytosol)
   Genes: APHY01000020_1_43 or APHY01000020_1_44

10. Acyl-CoA:acetyl-CoA C-acyltransferase, EC 2.3.1.16, 2.3.1.9
   Acetyl-CoA + Acyl-CoA <=> CoA + 3-Oxoacyl-CoA  (cytosol)
   Genes: APHY01000020_1_43 or APHY01000020_1_44

11. Lauroyl-CoA:acetyl-CoA C-acyltransferase, EC 2.3.1.16, 2.3.1.9
   Acetyl-CoA + Lauroyl-CoA <=> CoA + 3-Oxotetradecanoyl-CoA  (cytosol)
   Genes: APHY01000020_1_43 or APHY01000020_1_44

12. rxn07681, EC 2.3.1.16, 2.3.1.9
   Acetyl-CoA + OPC6-CoA <=> CoA + 3-Oxo-OPC8-CoA  (cytosol)
   Genes: APHY01000020_1_43 or APHY01000020_1_44

13. rxn07685, EC 2.3.1.16, 2.3.1.9
   Acetyl-CoA + OPC4-CoA <=> CoA + 3-Oxo-OPC6-CoA  (cytosol)
   Genes: APHY01000020_1_43 or APHY01000020_1_44

14. rxn07689, EC 2.3.1.16, 2.3.1.9
   Acetyl-CoA + (+)-7-Isojasmonic acid CoA <=> CoA + 3-Oxo-OPC4-CoA  (cytosol)
   Genes: APHY01000020_1_43 or APHY01000020_1_44

15. rxn07727, EC 2.3.1.16, 2.3.1.9
   Acetyl-CoA + (4Z,7Z,10Z,13Z,16Z,19Z)-Docosahexaenoyl-CoA <=> CoA + (6Z,9Z,12Z,15Z,18Z,21Z)-3-Oxotetracosahexa-6,9,12,15,18,21-enoyl-CoA  (cytosol)
   Genes: APHY01000020_1_43 or APHY01000020_1_44

16. rxn07743, EC 2.3.1.16, 2.3.1.9
   Acetyl-CoA + (4Z,7Z,10Z,13Z,16Z)-Docosapentaenoyl-CoA <=> CoA + (6Z,9Z,12Z,15Z,18Z)-3-Oxotetracosapenta-6,9,12,15,18-enoyl-CoA  (cytosol)
   Genes: APHY01000020_1_43 or APHY01000020_1_44

17. 7-methyl-3-oxo-6-octenoyl-CoA:acetyl-CoA C-acyltransferase, EC 2.3.1.16, 2.3.1.9
   CoA + 7-Methyl-3-oxo-6-octenoyl-CoA <=> Acetyl-CoA + 5-Methylhex-4-enoyl-CoA  (cytosol)
   Genes: APHY01000020_1_43 or APHY01000020_1_44

18. 3-methylcrotonyl-CoA:acetyl-CoA C-acyltransferase, EC 2.3.1.16, 2.3.1.9
   CoA + 5-Methyl-3-oxo-4-hexenoyl-CoA <=> H+ + Acetyl-CoA + Dimethylacryloyl-CoA  (cytosol)
   Genes: APHY01000020_1_43 or APHY01000020_1_44

19. acetyl-CoA C-acyltransferase, putative / 3-ketoacyl-CoA thiolase, putative, EC 2.3.1.16, 2.3.1.9
   CoA + 3alpha,7alpha-Dihydroxy-5beta-24-oxocholestanoyl-CoA => Propionyl-CoA + Chenodeoxyglycocholoyl-CoA  (cytosol)
   Genes: APHY01000020_1_43 or APHY01000020_1_44

20. 3-ketoacyl-CoA thiolase, EC 2.3.1.16, 2.3.1.9
   CoA + 3-Oxostearoyl-CoA => H+ + Acetyl-CoA + Palmitoyl-CoA  (cytosol)
   Genes: APHY01000020_1_43 or APHY01000020_1_44

Subsystem: 2-deoxy-D-ribose degradation II